Starch and sucrose metabolism in Bifidobacteriaceae bacterium NR017
Subsystem of 2021361.5 (emmamglass/Gardnerella_Pangenome), a genome-scale metabolic model of Bifidobacteriaceae bacterium NR017. It holds 15 reactions and 19 genes.
The model file names no subsystems; reactions are grouped by the subsystem or pathway that their identifiers have in BiGG, VMH, KEGG or MetaCyc, so a group may be only a fragment of its pathway.
Identifiers like hol:HORIV_58920 are KEGG genes, often of other species, which seem to stand in for this genome's matching genes.

- H2O => beta-D-Xylose in the cytosol. D-xylose xylohydrolase (EC 3.2.1.37), encoded by hol:HORIV_58920.
- beta-D-Glucose 1-phosphate <=> beta-D-Glucose 6-phosphate in the cytosol. beta-D-Glucose 1-phosphate 1,6-phosphomutase (EC 5.4.2.6), encoded by ten:LPB136_00685 or falb:HYN59_11795.
- Maltose <=> D-Glucose + Amylose in the cytosol. Glycoside Hydrolase Family 77 Protein, Located In Cytosol (EC 2.4.1.25), encoded by gva:HMPREF0424_0251 or gva:HMPREF0424_1299.
- D-Glucoside + H2O <=> ROH + D-Glucose in the cytosol. D-Glucoside glucohydrolase (EC 3.2.1.21), encoded by now:GBF35_11770 or noa:BKM31_32915.
- Glucose-1-phosphate + Amylose <=> Starch + Phosphate in the cytosol. 1,4-alpha-D-Glucan:orthophosphate alpha-D-glucosyltransferase (EC 2.4.1.1), encoded by gva:HMPREF0424_1298 or gvh:HMPREF9231_0306 or gva:HMPREF0424_0251 or gva:HMPREF0424_0023 or gvg:HMPREF0421_21227 or gva:HMPREF0424_0610 or gva:HMPREF0424_1299.
- H2O + Starch <=> TRHL in the cytosol. R09995, encoded by gva:HMPREF0424_0619.
- Maltose <=> TRHL in the cytosol. Maltose alpha-D-glucosylmutase (EC 5.4.99.16), encoded by gva:HMPREF0424_1294.
- UDP => UDP-glucose in the cytosol. UDP-glucose:glycogen 4-alpha-D-glucosyltransferase (EC 2.4.1.11, 2.4.1.12, 2.4.1.168), encoded by mez:Mtc_0543.
- H2O + Maltose <=> 2 ALPHA-D-GLUCOSE in the cytosol. maltose glucohydrolase (EC 3.2.1.20), encoded by gwc:GWCH70_0704.
- H2O + Sucrose <=> ALPHA-D-GLUCOSE + FRUCTOSE in the cytosol. R06088 (EC 3.2.1.20, 3.2.1.26, 3.2.1.48), encoded by gwc:GWCH70_0704.
- Brachiose + H2O <=> beta-D-Glucose + ALPHA-D-GLUCOSE in the cytosol. Isomaltose 6-alpha-D-glucanohydrolase (EC 3.2.1.10), encoded by gva:HMPREF0424_1332.
- CELB + H2O <=> 2 beta-D-Glucose in the cytosol. Cellobiose Glucohydrolase (EC 3.2.1.21), encoded by now:GBF35_11770 or noa:BKM31_32915.
- FRUCTOSE + ATP <=> ADP + H+ + 6-O-phosphonato-beta-D-fructofuranose in the cytosol. Hexokinase (EC 2.7.1.1, 2.7.1.4), encoded by gva:HMPREF0424_0462.
- H2O => beta-D-Glucose in the cytosol. 1,4-alpha-D-glucan glucohydrolase (EC 3.2.1.21, 3.2.1.3), encoded by now:GBF35_11770 or noa:BKM31_32915.
- Cyclomaltodextrin + H2O <=> Maltodextrin in the cytosol. Cyclomaltodextrin dextrin-hydrolase (decyclizing) (EC 3.2.1.54), encoded by hea:HL652_19300.

Genes: hol:HORIV_58920, gva:HMPREF0424_1298, gvh:HMPREF9231_0306, gva:HMPREF0424_0251, gva:HMPREF0424_0023, gvg:HMPREF0421_21227, gva:HMPREF0424_0610, gva:HMPREF0424_1299, gva:HMPREF0424_0462, ten:LPB136_00685, falb:HYN59_11795, mez:Mtc_0543, gwc:GWCH70_0704, now:GBF35_11770, noa:BKM31_32915, gva:HMPREF0424_1332, gva:HMPREF0424_1294, hea:HL652_19300, gva:HMPREF0424_0619